Purine synthesis in Escherichia coli DEC3E
Subsystem of AGORA2 Escherichia coli DEC3E, a genome-scale metabolic model of Escherichia coli DEC3E, version 2.01. It holds 13 reactions and 13 genes.

- N6-(1,2-Dicarboxyethyl)-AMP ⇌ AMP + Fumarate in the cytosol. adenylsuccinate lyase (EC 4.3.2.2), encoded by (WP_000423733.1 or BC54_RS17565) or (WP_000423733.1 or BC54_RS17565).
- (S)-2-[5-Amino-1-(5-phospho-D-ribosyl)imidazole-4-carboxamido]succinate ⇌ 5-Amino-1-(5-Phospho-D-ribosyl)imidazole-4-carboxamide + Fumarate in the cytosol. adenylosuccinate lyase (EC 4.3.2.2), encoded by (BC54_RS17565 or WP_000423733.1) or (WP_000423733.1 or BC54_RS17565).
- 10-Formyltetrahydrofolate + 5-Amino-1-(5-Phospho-D-ribosyl)imidazole-4-carboxamide ⇌ 5-Formamido-1-(5-phospho-D-ribosyl)imidazole-4-carboxamide + 5,6,7,8-Tetrahydrofolate in the cytosol. Phosphoribosylaminoimidazolecarboxamide Formyltransferase (EC 2.1.2.3), encoded by 868147.3.5232_12.peg.
- Water + IMP ⇌ 5-Formamido-1-(5-phospho-D-ribosyl)imidazole-4-carboxamide in the cytosol. IMP Cyclohydrolase (EC 2.1.2.3, 3.5.4.10), encoded by 868147.3.5232_12.peg.
- L-glutamine + Water + 5-Phospho-alpha-D-ribose 1-diphosphate → L-glutamate + Diphosphate + 5-Phospho-beta-D-ribosylamine in the cytosol. Glutamine Phosphoribosyldiphosphate Amidotransferase (EC 2.4.2.14), encoded by 868147.3.3387.peg.
- ATP + Glycine + 5-Phospho-beta-D-ribosylamine → ADP + N1-(5-Phospho-D-ribosyl)glycinamide + proton + hydrogenphosphate in the cytosol. phosphoribosylglycinamide synthetase (EC 6.3.4.13), encoded by 868147.3.5231.peg.
- 10-Formyltetrahydrofolate + N1-(5-Phospho-D-ribosyl)glycinamide → N2-Formyl-N1-(5-phospho-D-ribosyl)glycinamide + proton + 5,6,7,8-Tetrahydrofolate in the cytosol. phosphoribosylglycinamide formyltransferase, irreversible (EC 2.1.2.2), encoded by 868147.3.3564_3.peg.
- ATP + N2-Formyl-N1-(5-phospho-D-ribosyl)glycinamide + L-glutamine + Water → ADP + 2-(Formamido)-N1-(5-phospho-D-ribosyl)acetamidine + L-glutamate + proton + hydrogenphosphate in the cytosol. Phosphoribosylformylglycinamidine Synthase (EC 6.3.5.3), encoded by 868147.3.3631_5_6.peg or 868147.3.3631_5_6.peg.
- ATP + 2-(Formamido)-N1-(5-phospho-D-ribosyl)acetamidine → ADP + 5-amino-1-(5-phospho-D-ribosyl)imidazole + 2 proton + hydrogenphosphate in the cytosol. phosphoribosylaminoimidazole synthase (EC 6.3.3.1), encoded by 868147.3.3563_8.peg.
- 5-amino-1-(5-phospho-D-ribosyl)imidazole + ATP + Bicarbonate → 5-amino-1-(5-phospho-D-ribosyl)imidazole-4-carboxylate + ADP + proton + hydrogenphosphate in the cytosol. Phosphoribosylaminoimidazole carboxylase (EC 4.1.1.21), encoded by 868147.3.725_15.peg.
- 5-amino-1-(5-phospho-D-ribosyl)imidazole-4-carboxylate + L-aspartate + ATP → (S)-2-[5-Amino-1-(5-phospho-D-ribosyl)imidazole-4-carboxamido]succinate + ADP + proton + hydrogenphosphate in the cytosol. phosphoribosylaminoimidazolesuccinocarboxamide synthase (EC 6.3.2.6), encoded by 868147.3.3538_10.peg.
- ATP + Formate + N1-(5-Phospho-D-ribosyl)glycinamide → ADP + N2-Formyl-N1-(5-phospho-D-ribosyl)glycinamide + proton + hydrogenphosphate in the cytosol. GAR transformylase-T (EC 2.1.2.-), encoded by BC54_RS13630 or WP_000173471.1.
- ATP + Inosine → ADP + proton + IMP in the cytosol. Insosine Kinase (EC 2.7.1.73), encoded by BC54_RS22110.

Genes: WP_000423733.1, BC54_RS17565, 868147.3.5232_12.peg, 868147.3.725_15.peg, 868147.3.3564_3.peg, BC54_RS13630, WP_000173471.1, 868147.3.3387.peg, BC54_RS22110, 868147.3.5231.peg, 868147.3.3563_8.peg, 868147.3.3538_10.peg, 868147.3.3631_5_6.peg